MetaCyc:trans-zeatin biosynthesis in an organism or community that the file does not name
Subsystem of Model Exported from COBRA Toolbox (emilpaulitz/PCM), a genome-scale metabolic model of an organism or community that the file does not name. It holds 3 reactions and 1 gene.

reaction | equation | compartment | EC | gene rule | PMID
R04038: 2-isopentenyl-diphosphate:AMP delta2-isopentenyltransferase | Adenosine 5-monophosphate + 2 H+, proton + Dimethylallyl_diphosphate + 0.44695 prot_standard -> Diphosphate, Pyrophosphate + N6-Prenyladenosine 5'-phosphate | chloroplast | 2.5.1.27 | - | -
R08051: dimethylallyl-diphosphate:ATP dimethylallyltransferase | Adenosine 5-triphosphate + 4 H+, proton + Dimethylallyl_diphosphate + 0.974479 prot_G00281 -> Diphosphate, Pyrophosphate + N6-Prenyladenosine 5'-triphosphate | chloroplast | 2.5.1.112 | ATIshikawa_1G33140 | -
R08052: dimethylallyl-diphosphate:ADP dimethylallyltransferase | Adenosine 5-diphosphate + 3 H+, proton + Dimethylallyl_diphosphate + 0.910189 prot_G00281 -> Diphosphate, Pyrophosphate + N6-Prenyladenosine 5'-diphosphate | chloroplast | 2.5.1.112 | ATIshikawa_1G33140 | -